Histidine metabolism in Thermacetogenium phaeum DSM 12270
Subsystem of KBase model GCF_000305935.1, a genome-scale metabolic model of Thermacetogenium phaeum DSM 12270. It holds 14 reactions and 14 genes.
The model file names no subsystems; reactions are grouped by the subsystem or pathway that their identifiers have in BiGG, VMH, KEGG or MetaCyc, so a group may be only a fragment of its pathway.

- ATP + PRPP → PPi + H+ + Phosphoribosyl-ATP in the cytosol. 1-(5-phospho-D-ribosyl)-ATP:diphosphate phospho-alpha-D-ribosyl-transferase (EC 2.4.2.17), encoded by TPH_RS04425 or TPH_RS04420. KEGG R01071.
- H2O + Phosphoribosyl-ATP → PPi + 2 H+ + Phosphoribosyl-AMP in the cytosol. Phosphoribosyl-ATP pyrophosphohydrolase (EC 3.6.1.31), encoded by TPH_RS04455. KEGG R04035.
- H2O + Phosphoribosyl-AMP ⇌ phosphoribosylformiminoaicar-phosphate in the cytosol. 1-(5-phospho-D-ribosyl)-AMP 1,6-hydrolase (EC 3.5.4.19), encoded by TPH_RS04455. KEGG R04037.
- H+ + phosphoribosylformiminoaicar-phosphate ⇌ phosphoribulosylformimino-AICAR-phosphate in the cytosol. N-(5'-Phospho-D-ribosylformimino)-5-amino-1- (5''-phospho-D-ribosyl)-4-imidazolecarboxamide ketol-isomerase (EC 5.3.1.16), encoded by TPH_RS04445. KEGG R04640.
- L-Glutamine + phosphoribulosylformimino-AICAR-phosphate → L-Glutamate + 2 H+ + D-erythro-imidazol-glycerol-phosphate + AICAR in the cytosol. Imidazole-glycerol-3-phosphate synthase (EC 2.4.2.-, 4.1.3.-, 4.3.2.10), encoded by TPH_RS04440 and TPH_RS04450. KEGG R04558.
- L-Glutamate + 5-Formiminotetrahydrofolate ⇌ Tetrahydrofolate + N-Formimino-L-glutamate in the cytosol. 5-Formiminotetrahydrofolate:L-glutamate N-formiminotransferase (EC 2.1.2.5), encoded by TPH_RS10145. KEGG R02287.
- L-Glutamate + imidazole acetol-phosphate → 2-Oxoglutarate + L-histidinol-phosphate in the cytosol. 5-Amino-2-oxopentanoate:2-oxoglutarate aminotransferase (EC 2.6.1.9), no gene assigned. KEGG R03243.
- H2O + L-histidinol-phosphate → Phosphate + L-Histidinol in the cytosol. L-Histidinol-phosphate phosphohydrolase (EC 3.1.3.15), encoded by TPH_RS10320 and TPH_RS04870. KEGG R03013.
- NAD + L-Histidinol ⇌ NADH + H+ + L-Histidinal in the cytosol. L-Histidinol:NAD+ oxidoreductase (EC 1.1.1.23), encoded by TPH_RS04430. KEGG R03012.
- H2O + NAD + L-Histidinal → NADH + 2 H+ + L-Histidine in the cytosol. L-Histidinal:NAD+ oxidoreductase (EC 1.1.1.23), encoded by TPH_RS04430. KEGG R01163.
- L-Histidine → NH3 + Urocanate in the cytosol. L-histidine ammonia-lyase (urocanate-forming) (EC 4.3.1.3), encoded by TPH_RS10155. KEGG R01168.
- H+ + 4-Imidazolone-5-propanoate ⇌ H2O + Urocanate in the cytosol. 4,5-Dihydro-4-oxo-5-imidazolepropanoate hydro-lyase (EC 4.2.1.49), encoded by TPH_RS10095. KEGG R02914.
- D-erythro-imidazol-glycerol-phosphate → H2O + imidazole acetol-phosphate in the cytosol. D-erythro-1-(Imidazol-4-yl)glycerol 3-phosphate hydro-lyase (EC 4.2.1.19), encoded by TPH_RS04435. KEGG R03457.
- H2O + H+ + 4-Imidazolone-5-propanoate → N-Formimino-L-glutamate in the cytosol. 4-imidazolone-5-propanoate amidohydrolase (EC 3.5.2.7), encoded by TPH_RS10150. KEGG R02288.